One subsystem of blankName (saracardoso/Metabolic_Models), a genome-scale metabolic model of Homo sapiens: 7 reactions and 18 genes.

1. MAR01436, EC 6.2.1.16
   acetoacetate + ATP + CoA → acetoacetyl-CoA + AMP + PPi  (cytosol)
   Genes: AACS
   Evidence: PMID 4073493 Closed in the default model.

2. MAR01434, EC 2.3.1.9
   acetoacetyl-CoA + CoA ⇌ 2 acetyl-CoA  (cytosol)
   Genes: ACAT2
   Evidence: PMID 10064897, 10806397, 1121274, 11330060, 15733928, 1679347, 16927236, 17236799, 1735445, 1979337, 3194209, 6131897, 6378901, 7911016, 8241273

3. MAR03163, EC 1.3.99.3
   butyryl-CoA + FAD → crotonyl-CoA + FADH2  (mitochondria)
   Genes: ACAD10 or ACADM or ACADS or ACAD8 or ACAD9 or ACADSB or ACAD11
   Evidence: PMID 13295225, 3597357

4. MAR07709, EC 4.2.1.55
   (R)-3-hydroxybutanoyl-CoA ⇌ crotonyl-CoA + H2O  (mitochondria)
   Genes: ECHDC2

5. MAR04461, EC 1.1.1.30
   (R)-3-hydroxybutanoate + NAD+ ⇌ acetoacetate + H+ + NADH  (mitochondria)
   Genes: BDH1 or BDH2
   Evidence: PMID 1639787, 3355176, 3705199, 475768, 719045, 7686368, 8608144, 8679568

6. MAR04604, EC 2.3.3.10
   acetoacetyl-CoA + acetyl-CoA + H2O → CoA + H+ + HMG-CoA  (peroxisome)
   Genes: HMGCS1
   Evidence: PMID 11087424, 11108725, 1358203, 7893153

7. MAR05351, EC 1.1.1.27
   2-hydroxybutyrate + NAD+ ⇌ 2-oxobutyrate + H+ + NADH  (cytosol)
   Genes: LDHB or UEVLD or LDHC or LDHAL6A or LDHAL6B

Genes: ACAT2, AACS, ACAD10, ACADM, ACADS, ACAD8, ACAD9, ACADSB, ACAD11, BDH1, BDH2, HMGCS1, LDHB, UEVLD, LDHC, LDHAL6A, LDHAL6B, ECHDC2

Subsystem: Butanoate metabolism